Vibrio_cholerae_O1_biovar_eltor_str._N16961_SEED_model (yw595/SEED), a genome-scale metabolic model of Vibrio cholerae O1 biovar El Tor str. N16961: subsystems with one or two reactions

CMP-N-acetylneuraminate Biosynthesis
1. UDP-N-acetyl-D-glucosamine 2-epimerase, EC 5.1.3.14
   H2O + UDP-N-acetylglucosamine <=> UDP + N-Acetyl-D-mannosamine  (cytosol)
   Genes: peg.4104
2. ATP:N-acyl-D-mannosamine 6-phosphotransferase, EC 2.7.1.60
   ATP + N-Acetyl-D-mannosamine <=> ADP + N-Acetylmannosamine 6-phosphate  (cytosol)
   Genes: peg.1758

Chitin and N-acetylglucosamine utilization
1. Hexosaminidase, EC 3.2.1.52
   H2O + Chitobiose <=> 2 N-Acetyl-D-glucosamine  (cytosol)
   Genes: (peg.2189) or (peg.603)
2. N-Acetyl-D-glucosamine-6-phosphate amidohydrolase, EC 3.5.1.25
   H2O + N-Acetyl-D-glucosamine 6-phosphate <=> Acetate + D-Glucosamine phosphate  (cytosol)
   Genes: (peg.1759) or (peg.981)

Colanic acid biosynthesis
1. GDPmannose 4,6-hydro-lyase, EC 4.2.1.47
   GDP-mannose => H2O + GDP-4-dehydro-D-rhamnose  (cytosol)
   Genes: peg.241

Methicillin resistance in Staphylococci
1. UDP-N-acetylmuramoyl-L-alanyl-D-glutamate:meso-2,6-, EC 6.3.2.13
   ATP + meso-2,6-Diaminopimelate + UDP-N-acetylmuramoyl-L-alanyl-D-glutamate => ADP + Phosphate + H+ + UDP-N-acetylmuramoyl-L-alanyl-D-gamma-glutamyl-meso-2-6-diaminopimelate  (cytosol)
   Genes: peg.2377

Inositol catabolism
1. 1D-myo-Inositol 3-phosphate phosphahydrolase, EC 3.1.3.25
   H2O + Inositol 3-phosphate => Phosphate + H+ + L-Inositol  (cytosol)
   Genes: peg.4123
2. myo-Inositol 4-phosphate phosphahydrolase, EC 3.1.3.25
   H2O + Inositol 4-phosphate => Phosphate + H+ + L-Inositol  (cytosol)
   Genes: peg.4123

Mannitol Utilization
1. D-Mannitol-1-phosphate:NAD+ 5-oxidoreductase, EC 1.1.1.17
   NAD + D-mannitol-1-phosphate <=> NADH + H+ + D-fructose-6-phosphate  (cytosol)
   Genes: peg.3769

Lysine degradation
1. L-Lysine 2,3-aminomutase, EC 5.4.3.2
   L-Lysine <=> L-beta-Lysine  (cytosol)
   Genes: peg.2630
2. L-Lysine carboxy-lyase, EC 4.1.1.18
   L-Lysine + H+ => CO2 + Cadaverine  (cytosol)
   Genes: peg.4339

D-Tagatose and Galactitol Utilization
1. ATP:D-tagatose-6-phosphate 1-phosphotransferase, EC 2.7.1.144
   ATP + D-Tagatose 6-phosphate <=> ADP + D-Tagatose 1,6-biphosphate  (cytosol)
   Genes: (peg.3249) or (peg.3923)

Valine degradation
1. (S)-3-Hydroxyisobutyryl-CoA hydro-lyase, EC 4.2.1.17
   H2O + Methacrylyl-CoA <=> (S)-3-Hydroxyisobutyryl-CoA  (cytosol)
   Genes: (peg.2725) or (peg.4312)
2. 3-Hydroxy-2-methylpropanoate:NAD+ oxidoreductase, EC 1.1.1.31
   NAD + 3-Hydroxyisobutyrate <=> NADH + H+ + 3-Oxo-2-methylpropanoate  (cytosol)
   Genes: (peg.2725) or (peg.4302) or (peg.4312)

Fructose utilization
1. ATP:D-fructose-1-phosphate 6-phosphotransferase, EC 2.7.1.56
   ATP + D-fructose-1-phosphate <=> ADP + D-fructose-1,6-bisphosphate  (cytosol)
   Genes: peg.3249

Protein Acetylation and Deacetylation in Bacteria
1. Acetate:CoA ligase (AMP-forming), EC 6.2.1.1
   ATP + CoA + Acetate + H+ <=> PPi + AMP + Acetyl-CoA  (cytosol)
   Genes: peg.4199

Biphenyl Degradation
1. 2-oxopent-4-enoate hydratase, EC 4.2.1.80
   H2O + Oxopent-4-enoate => 4-Hydroxy-2-oxovalerate  (cytosol)
   Genes: peg.3729

Di-Inositol-Phosphate biosynthesis
1. myo-Inositol 1-phosphate phosphahydrolase, EC 3.1.3.25
   H2O + Inositol 1-phosphate => Phosphate + H+ + L-Inositol  (cytosol)
   Genes: peg.4123

Beta-Glucoside Metabolism
1. Arbutin 6-phosphate glucohydrolase, EC 3.2.1.86
   H2O + Arbutin-6P <=> Quinol + beta-D-Glucose 6-phosphate  (cytosol)
   Genes: (peg.1270) or (peg.1539)
2. Salicin 6-phosphate glucohydrolase, EC 3.2.1.86
   H2O + Salicin-6P <=> beta-D-Glucose 6-phosphate + Saligenin  (cytosol)
   Genes: (peg.1270) or (peg.1539)

Protection from Reactive Oxygen Species
1. Superoxide:superoxide oxidoreductase, EC 1.15.1.1
   2 O2- => O2 + H2O2  (cytosol)
   Genes: (peg.2020) or (peg.3978)
2. hydrogen-peroxide:hydrogen-peroxide oxidoreductase, EC 1.11.1.21, 1.11.1.6
   2 H2O2 => 2 H2O + O2  (cytosol)
   Genes: (peg.1541) or (peg.1566)

Phenylalanine and Tyrosine Branches from Chorismate
1. Prephenate:NADP+ oxidoreductase(decarboxylating), EC 1.3.1.13
   NADP + Prephenate => NADPH + CO2 + p-hydroxyphenylpyruvate  (cytosol)
   Genes: peg.686
2. Prephenate:NAD+ oxidoreductase(decarboxylating), EC 1.3.1.43
   NAD + Prephenate => NADH + CO2 + p-hydroxyphenylpyruvate  (cytosol)
   Genes: peg.686

Leucine Degradation and HMG-CoA Metabolism
1. L-Leucine:2-oxoglutarate aminotransferase, EC 2.6.1.6
   2-Oxoglutarate + L-Leucine <=> L-Glutamate + 4MOP  (cytosol)
   Genes: peg.4193
2. Acetoacetate:CoA ligase (AMP-forming), EC 6.2.1.16
   ATP + CoA + H+ + Acetoacetate => PPi + AMP + Acetoacetyl-CoA  (cytosol)
   Genes: peg.3556

Threonine anaerobic catabolism gene cluster
1. Acetyl-CoA:formate C-acetyltransferase, EC 2.3.1.54
   CoA + 2-Oxobutyrate <=> Formate + Propionyl-CoA  (cytosol)
   Genes: peg.4394
2. ATP:acetate phosphotransferase, EC 2.7.2.1
   ATP + H+ + Propionate <=> ADP + Propionyl phosphate  (cytosol)
   Genes: (peg.1084) or (peg.2974)

Hexitol degradation
1. ATP:D-fructose-6-phosphate 1-phosphotransferase, EC 2.7.1.11
   ATP + D-fructose-6-phosphate <=> ADP + D-fructose-1,6-bisphosphate  (cytosol)
   Genes: peg.3923

Calvin-Benson cycle
1. Sedoheptulose 1,7-bisphosphate D-glyceraldehyde-3-phosphate-lyase, EC 4.1.2.13
   Sedoheptulose 1,7-bisphosphate <=> Glycerone-phosphate + D-Erythrose4-phosphate  (cytosol)
   Genes: peg.473

Glyoxylate bypass
1. 4-Hydroxy-2-oxoglutarate glyoxylate-lyase, EC 4.1.3.16
   4-Hydroxy-2-oxoglutarate <=> Pyruvate + Glyoxalate  (cytosol)
   Genes: peg.281
2. L-Malate glyoxylate-lyase (CoA-acetylating), EC 4.1.3.2
   H2O + Acetyl-CoA + Glyoxalate => CoA + H+ + L-Malate  (cytosol)
   Genes: peg.4364

Pyruvate:ferredoxin oxidoreductase
1. rxn05938, EC 1.2.7.1
   CO2 + Acetyl-CoA + H+ + Reducedferredoxin <=> CoA + Pyruvate + Oxidizedferredoxin  (cytosol)
   Genes: peg.3262

Lipid A-Ara4N pathway ( Polymyxin resistance )
1. UDPglucose:NAD+ oxidoreductase, EC 1.1.1.22
   H2O + 2 NAD + UDP-glucose <=> 2 NADH + 3 H+ + UDPglucuronate  (cytosol)
   Genes: peg.3507

Respiratory dehydrogenases 1
1. (S)-Lactate:ferricytochrome-c 2-oxidoreductase, EC 1.1.2.3
   2 Cytochrome c3+ + L-Lactate <=> Pyruvate + 2 H+ + 2 Cytochrome c2+  (cytosol)
   Genes: peg.3709

Murein hydrolase regulation and cell death
1. 2-Acetolactate carboxy-lyase, EC 4.1.1.5
   H+ + ALCTT => CO2 + ACTN  (cytosol)
   Genes: peg.1570

Glu-tRNA(Gln) transamidation
1. L-Glutamate:tRNA(Glu) ligase (AMP-forming), EC 6.1.1.24
   ATP + L-Glutamate + H+ + tRNA-Glu => PPi + AMP + L-Glutamyl-tRNA-Glu  (cytosol)
   Genes: peg.3952

Glycolate, glyoxylate interconversions
1. 2-Phosphoglycolate phosphohydrolase, EC 3.1.3.18
   H2O + 2-Phosphoglycolate => Phosphate + H+ + Glycolate  (cytosol)
   Genes: peg.2593

Chorismate Synthesis
1. Chorismate pyruvatemutase, EC 5.4.99.5
   Chorismate => Prephenate  (cytosol)
   Genes: (peg.686) or (peg.695)

tRNA modification Archaea Henri
1. GTP 7,8-8,9-dihydrolase, EC 3.5.4.16
   H2O + GTP => Formate + H+ + 7,8-Dihydroneopterin 3'-triphosphate  (cytosol)
   Genes: peg.4044

Siderophore enterobactin biosynthesis and ferric enterbactin transport
1. 2,3-dihydro-2,3-dihydroxybenzoate:NAD+ oxidoreductase, EC 1.3.1.28
   NAD + 2,3-Dihydroxy-2,3-dihydrobenzoate <=> NADH + H+ + 2,3-Dihydroxybenzoate  (cytosol)
   Genes: peg.764

Teichoic and lipoteichoic acids biosynthesis
1. Undecaprenyl-diphosphate phosphohydrolase, EC 3.6.1.27
   H2O + Bactoprenyl diphosphate => Phosphate + H+ + Undecaprenylphosphate  (cytosol)
   Genes: peg.518

Sucrose Metabolism
1. ATP:alpha-D-glucose-1-phosphate adenyltransferase, EC 2.7.7.27
   ATP + Glucose-1-phosphate <=> PPi + ADPglucose  (cytosol)
   Genes: (peg.1704) or (peg.3427)
2. UTP:alpha-D-glucose-1-phosphate uridylyltransferase, EC 2.7.7.9
   UTP + Glucose-1-phosphate <=> PPi + UDP-glucose  (cytosol)
   Genes: peg.390

D-ribose utilization
1. ATP:D-ribose 5-phosphotransferase, EC 2.7.1.15
   ATP + D-Ribose <=> ADP + ribose-5-phosphate  (cytosol)
   Genes: peg.2873
2. D-Ribose-5-phosphate ketol-isomerase, EC 5.3.1.6
   ribose-5-phosphate <=> D-Ribulose5-phosphate  (cytosol)
   Genes: peg.2450

Carotenoids
1. Dimethylallyl-diphosphate:isopentenyl-diphosphate, EC 2.5.1.10
   Isopentenyldiphosphate + DMAPP => PPi + Geranyldiphosphate  (cytosol)
   Genes: (peg.429) or (peg.878)
2. Geranyl-diphosphate:isopentenyl-diphosphate geranyltrans-transferase, EC 2.5.1.10
   Isopentenyldiphosphate + Geranyldiphosphate => PPi + Farnesyldiphosphate  (cytosol)
   Genes: (peg.429) or (peg.878)

Fermentations: Lactate
1. (R)-Lactate:NAD+ oxidoreductase, EC 1.1.1.28
   NAD + D-Lactate <=> NADH + Pyruvate + H+  (cytosol)
   Genes: peg.2933

One-carbon metabolism by tetrahydropterines
1. 10-Formyltetrahydrofolate amidohydrolase, EC 3.5.1.10
   H2O + 10-Formyltetrahydrofolate => Formate + H+ + Tetrahydrofolate  (cytosol)
   Genes: peg.1967
2. 5-Formyltetrahydrofolate cyclo-ligase (ADP-forming), EC 6.3.3.2
   ATP + 5-Formyltetrahydrofolate => ADP + Phosphate + 5-10-Methenyltetrahydrofolate  (cytosol)
   Genes: peg.2449

N-linked Glycosylation in Bacteria
1. UDPglucose 4-epimerase, EC 5.1.3.2
   UDP-glucose <=> UDP-galactose  (cytosol)
   Genes: (peg.259) or (peg.3501)

Phenylalanine synthesis
1. Prephenate hydro-lyase (decarboxylating), EC 4.2.1.91
   H+ + Prephenate => H2O + CO2 + Phenylpyruvate  (cytosol)
   Genes: peg.695

Catechol branch of beta-ketoadipate pathway
1. 4-Carboxymethylbut-3-en-4-olide enol-lactonohydrolase, EC 3.1.1.24
   H2O + 3-oxoadipate-enol-lactone => H+ + 3-Oxoadipate  (cytosol)
   Genes: peg.514

D-gluconate and ketogluconates metabolism
1. ATP:D-Gluconate 6-phosphotransferase, EC 2.7.1.12
   ATP + GLCN <=> ADP + 6-Phospho-D-gluconate  (cytosol)
   Genes: peg.283

Glutathione synthesis
1. L-Glutamate:L-cysteine gamma-ligase (ADP-forming), EC 6.3.2.2
   ATP + L-Glutamate + L-Cysteine => ADP + Phosphate + H+ + gamma-Glutamylcysteine  (cytosol)
   Genes: peg.548
2. gamma-L-Glutamyl-L-cysteine:glycine ligase (ADP-forming), EC 6.3.2.3
   ATP + Glycine + gamma-Glutamylcysteine => ADP + Phosphate + GSH + H+  (cytosol)
   Genes: peg.463

Serine-glyoxylate cycle
1. L-Serine:pyruvate aminotransferase, EC 2.6.1.51
   Pyruvate + L-Serine <=> L-Alanine + Hydroxypyruvate  (cytosol)
   Genes: peg.387

Trehalose Uptake and Utilization
1. alpha,alpha-Trehalose-6-phosphate phosphoglucohydrolase, EC 3.2.1.93
   H2O + Trehalose 6-phosphate <=> D-Glucose + D-glucose-6-phosphate  (cytosol)
   Genes: peg.899

Propanediol utilization
1. acetyl-CoA:phosphate acetyltransferase, EC 2.3.1.8
   Phosphate + H+ + Propionyl-CoA <=> CoA + Propionyl phosphate  (cytosol)
   Genes: peg.1083

tRNA processing
1. Uracil hydro-lyase (adding D-ribose 5-phosphate), EC 4.2.1.70
   Uracil + ribose-5-phosphate <=> H2O + Pseudouridine 5'-phosphate  (cytosol)
   Genes: (peg.1165 and peg.2003 and peg.2475 and peg.4411 and peg.699) or (peg.635 and peg.986)

Entner-Doudoroff Pathway
1. 6-Phospho-D-glucono-1,5-lactone lactonohydrolase, EC 3.1.1.31
   H2O + 6-phospho-D-glucono-1-5-lactone <=> H+ + 6-Phospho-D-gluconate  (cytosol)
   Genes: peg.3623

Terminal cytochrome C oxidases
1. Ferrocytochrome-c:oxygen oxidoreductase, EC 1.9.3.1
   O2 + 4 H+ + 4 Cytochrome c2+ <=> 2 H2O + 4 Cytochrome c3+  (cytosol)
   Genes: peg.1423 and peg.1424 and peg.1425 and peg.1426

Glyoxylate Synthesis
1. Isocitrate glyoxylate-lyase, EC 4.1.3.1
   Isocitrate <=> Succinate + Glyoxalate  (cytosol)
   Genes: peg.726